One subsystem of bin_197 (David-Lee86/min-com-choc), a genome-scale metabolic model of an organism or community that the file does not name: 5 reactions and 3 genes.

reaction | equation | compartment | EC | gene rule | PMID
triphosphoribosyl-dephospho-CoA synthase | 3'-dephospho-CoA + ATP → 2'-(5''-triphospho-α-D-ribosyl)-3'-dephospho-CoA + adenine | cytosol | - | bin_197_contig1_131911_132654_+ | -
2'-(5''-phosphoribosyl)-3'-dephospho-CoA transferase | 2'-(5''-triphospho-α-D-ribosyl)-3'-dephospho-CoA + an apo [citrate-lyase acyl-carrier protein] → a holo [citrate lyase acyl-carrier protein] + diphosphate | cytosol | - | bin_197_contig1_153189_153701_+ | -
[citrate (pro-3S)-lyase] ligase | a holo [citrate lyase acyl-carrier protein] + acetate + ATP → an acetyl-holo [citrate lyase acyl-carrier protein] + diphosphate + AMP | cytosol | - | bin_197_contig1_141245_142300_+ | -
[citrate-(pro-3S)-lyase] thiolesterase | an acetyl-holo [citrate lyase acyl-carrier protein] + H2O → a holo [citrate lyase acyl-carrier protein] + acetate + H+ | cytosol | - | - | -
S-acetyl phosphopantetheine:deacetyl citrate lyase S-acetyltransferase | a holo [citrate lyase acyl-carrier protein] + S-acetyl phosphopantetheine → an acetyl-holo [citrate lyase acyl-carrier protein] + 4'-phosphopantetheine | cytosol | - | - | -

Subsystem: citrate lyase activation